Path2Models BMID000000140669: Fatty acid degradation
Organism: Acaryochloris marina (strain MBIC 11017)
25 reactions and 22 genes.
The model assigns no subsystems; reactions are grouped by the KEGG pathway of their KEGG reaction, so a group may be only a fragment of its pathway. Arrows are two-way because the pipeline did not curate directions.

1. Palmitoyl-CoA:oxygen 2-oxidoreductase, EC 1.3.3.6, 1.3.8.7, 1.3.8.8, 1.3.8.9, 1.3.99.-, 1.3.99.13, 1.3.99.3
   H(+) + palmitoyl-CoA + FAD ⇌ H(+) + FADH2 + (E)-hexadec-2-enoyl-CoA  (intracellular)
   Genes: AM1_2150
   KEGG R01279

2. Decanoyl-CoA:(acceptor) 2,3-oxidoreductase, EC 1.3.3.6, 1.3.8.7, 1.3.8.8, 1.3.99.-, 1.3.99.13, 1.3.99.3
   H(+) + FADH2 + trans-dec-2-enoyl-CoA ⇌ H(+) + decanoyl-CoA + FAD  (intracellular)
   Genes: AM1_2150
   KEGG R04754

3. Decanoyl-CoA:acetyl-CoA C-acyltransferase, EC 2.3.1.155, 2.3.1.16, 2.3.1.9
   CoA + 3-oxolauroyl-CoA ⇌ acetyl-CoA(4-) + decanoyl-CoA  (intracellular)
   Genes: AM1_2149
   KEGG R04742

4. butanoyl-CoA:acetyl-CoA C-butanoyltransferase, EC 2.3.1.155, 2.3.1.16, 2.3.1.9
   CoA + 3-oxohexanoyl-CoA ⇌ acetyl-CoA(4-) + butanoyl-CoA  (intracellular)
   Genes: AM1_2149
   KEGG R01177

5. Hexanoyl-CoA:acetyl-CoA C-acyltransferase, EC 2.3.1.155, 2.3.1.16, 2.3.1.9
   CoA + 3-oxooctanoyl-CoA ⇌ acetyl-CoA(4-) + hexanoyl-CoA  (intracellular)
   Genes: AM1_2149
   KEGG R04747

6. Octanoyl-CoA:acetyl-CoA C-acyltransferase, EC 2.3.1.155, 2.3.1.16, 2.3.1.9
   CoA + 3-oxodecanoyl-CoA ⇌ acetyl-CoA(4-) + octanoyl-CoA(4-)  (intracellular)
   Genes: AM1_2149
   KEGG R03778

7. Lauroyl-CoA:acetyl-CoA C-acyltransferase, EC 2.3.1.155, 2.3.1.16, 2.3.1.9
   CoA + 3-oxotetradecanoyl-CoA ⇌ acetyl-CoA(4-) + lauroyl-CoA(4-)  (intracellular)
   Genes: AM1_2149
   KEGG R03858

8. myristoyl-CoA:acetylCoA C-myristoyltransferase, EC 2.3.1.155, 2.3.1.16, 2.3.1.9
   CoA + 3-oxopalmitoyl-CoA(4-) ⇌ acetyl-CoA(4-) + myristoyl-CoA(4-)  (intracellular)
   Genes: AM1_2149
   KEGG R03991

9. Tetradecanoyl-CoA:(acceptor) 2,3-oxidoreductase, EC 1.3.3.6, 1.3.8.7, 1.3.8.8, 1.3.8.9, 1.3.99.-, 1.3.99.13, 1.3.99.3
   H(+) + myristoyl-CoA(4-) + FAD ⇌ H(+) + FADH2 + trans-tetradec-2-enoyl-CoA  (intracellular)
   Genes: AM1_2150
   KEGG R03990

10. Lauroyl-CoA:(acceptor) 2,3-oxidoreductase, EC 1.3.3.6, 1.3.8.7, 1.3.8.8, 1.3.99.-, 1.3.99.13, 1.3.99.3
   H(+) + lauroyl-CoA(4-) + FAD ⇌ H(+) + FADH2 + trans-dodec-2-enoyl-CoA(4-)  (intracellular)
   Genes: AM1_2150
   KEGG R03857

11. Octanoyl-CoA:oxygen 2-oxidoreductase, EC 1.3.3.6, 1.3.8.7, 1.3.8.8, 1.3.99.-, 1.3.99.13, 1.3.99.3
   H(+) + octanoyl-CoA(4-) + FAD ⇌ H(+) + FADH2 + trans-oct-2-enoyl-CoA  (intracellular)
   Genes: AM1_2150
   KEGG R03777

12. Hexanoyl-CoA:(acceptor) 2,3-oxidoreductase, EC 1.3.3.6, 1.3.8.1, 1.3.8.7, 1.3.8.8, 1.3.99.-, 1.3.99.13, 1.3.99.2, 1.3.99.3
   H(+) + FADH2 + trans-hex-2-enoyl-CoA ⇌ H(+) + hexanoyl-CoA + FAD  (intracellular)
   Genes: AM1_2150
   KEGG R04751

13. Butanoyl-CoA:oxygen 2-oxidoreductase, EC 1.3.3.6, 1.3.8.1, 1.3.8.7, 1.3.99.-, 1.3.99.2, 1.3.99.3
   H(+) + crotonoyl-CoA(4-) + FADH2 ⇌ H(+) + butanoyl-CoA + FAD  (intracellular)
   Genes: AM1_2150
   KEGG R01175

14. Palmitate:CoA ligase (AMP-forming), EC 6.2.1.12, 6.2.1.3
   diphosphate(3-) + AMP + palmitoyl-CoA ⇌ palmitate + CoA + ATP  (intracellular)
   Genes: AM1_2147 or AM1_5562 or MetaCyc_GCZJ_2137_MONOMER or MetaCyc_GCZJ_5548_MONOMER
   KEGG R01280

15. (S)-Hydroxydecanoyl-CoA hydro-lyase, EC 4.2.1.17, 4.2.1.74
   H2O + trans-dec-2-enoyl-CoA ⇌ (S)-3-hydroxydecanoyl-CoA  (intracellular)
   Genes: MetaCyc_GCZJ_1611_MONOMER
   KEGG R04744

16. (S)-hydroxydecanoyl-CoA:NAD+ oxidoreductase, EC 1.1.1.211, 1.1.1.35
   H(+) + NADH(2-) + 3-oxodecanoyl-CoA ⇌ (S)-3-hydroxydecanoyl-CoA + NAD(+)  (intracellular)
   Genes: AM1_2148
   KEGG R04743

17. (S)-3-Hydroxybutanoyl-CoA:NAD+ oxidoreductase, EC 1.1.1.157, 1.1.1.211, 1.1.1.35
   H(+) + NADH(2-) + acetoacetyl-CoA(4-) ⇌ (S)-3-hydroxybutanoyl-CoA(4-) + NAD(+)  (intracellular)
   Genes: AM1_2148
   KEGG R01975

18. (S)-3-Hydroxybutanoyl-CoA hydro-lyase, EC 4.2.1.-, 4.2.1.116, 4.2.1.17, 4.2.1.55
   H2O + crotonoyl-CoA(4-) ⇌ (S)-3-hydroxybutanoyl-CoA(4-)  (intracellular)
   Genes: MetaCyc_GCZJ_1611_MONOMER
   KEGG R03026

19. (S)-hydroxyhexanoyl-CoA:NAD+ oxidoreductase, EC 1.1.1.211, 1.1.1.35
   H(+) + NADH(2-) + 3-oxohexanoyl-CoA ⇌ (S)-3-hydroxyhexanoyl-CoA + NAD(+)  (intracellular)
   Genes: AM1_2148
   KEGG R04748

20. (S)-hydroxyoctanoyl-CoA:NAD+ oxidoreductase, EC 1.1.1.211, 1.1.1.35
   H(+) + NADH(2-) + 3-oxooctanoyl-CoA ⇌ (S)-3-hydroxyoctanoyl-CoA + NAD(+)  (intracellular)
   Genes: AM1_2148
   KEGG R04745

21. (S)-3-hydroxydodecanoyl-CoA:NAD+ oxidoreductase, EC 1.1.1.211, 1.1.1.35
   H(+) + NADH(2-) + 3-oxolauroyl-CoA ⇌ (S)-3-hydroxylauroyl-CoA + NAD(+)  (intracellular)
   Genes: AM1_2148
   KEGG R04741

22. primary_alcohol:NAD+ oxidoreductase, EC 1.1.1.1, 1.1.1.71
   H(+) + NADH(2-) + aldehyde ⇌ NAD(+) + a primary alcohol  (intracellular)
   Genes: AM1_0442 or AM1_2463 or AM1_D0148 or MetaCyc_GCZJ_7730_MONOMER or MetaCyc_GCZJ_437_MONOMER or MetaCyc_GCZJ_1324_MONOMER or MetaCyc_GCZJ_2452_MONOMER or MetaCyc_GCZJ_4535_MONOMER or MetaCyc_GCZJ_4805_MONOMER
   KEGG R00623, R07326

23. (S)-3-Hydroxytetradecanoyl-CoA:NAD+ oxidoreductase, EC 1.1.1.211, 1.1.1.35
   H(+) + NADH(2-) + 3-oxotetradecanoyl-CoA ⇌ (S)-3-hydroxytetradecanoyl-CoA + NAD(+)  (intracellular)
   Genes: AM1_2148
   KEGG R04739

24. Aldehyde:NAD+ oxidoreductase, EC 1.2.1.3, 1.2.1.5
   H2O + aldehyde + NAD(+) ⇌ 2 H(+) + NADH(2-) + fatty acid anion  (intracellular)
   Genes: AM1_1336 or AM1_3110 or MetaCyc_GCZJ_1325_MONOMER or MetaCyc_GCZJ_1855_MONOMER or MetaCyc_GCZJ_3099_MONOMER
   KEGG R00538, R00631

25. (S)-3-Hydroxyhexadecanoyl-CoA:NAD+ oxidoreductase, EC 1.1.1.211, 1.1.1.35
   H(+) + NADH(2-) + 3-oxopalmitoyl-CoA(4-) ⇌ NAD(+) + (S)-3-hydroxypalmitoyl-CoA  (intracellular)
   Genes: AM1_2148
   KEGG R04737

Genes: AM1_2150, AM1_2148, AM1_2149, AM1_0442, AM1_2463, AM1_D0148, MetaCyc_GCZJ_7730_MONOMER, MetaCyc_GCZJ_437_MONOMER, MetaCyc_GCZJ_1324_MONOMER, MetaCyc_GCZJ_2452_MONOMER, MetaCyc_GCZJ_4535_MONOMER, MetaCyc_GCZJ_4805_MONOMER, AM1_1336, AM1_3110, MetaCyc_GCZJ_1325_MONOMER, MetaCyc_GCZJ_1855_MONOMER, MetaCyc_GCZJ_3099_MONOMER, AM1_2147, AM1_5562, MetaCyc_GCZJ_2137_MONOMER, MetaCyc_GCZJ_5548_MONOMER, MetaCyc_GCZJ_1611_MONOMER